iCV785 (rpazuki/Organisms-Of-Interest): ergosterol biosynthesis I
Organism: an organism or community that the file does not name
5 reactions and 7 genes.

reaction | equation | compartment | EC | gene rule | PMID
RXN3O_178_L2R: RXN3O-178 | S-adenosyl-L-methionine + zymosterol => S-adenosyl-L-homocysteine + fecosterol + H+ | cytosol | 2.1.1.41 | Rhimi1_1_203690 | -
RXN3O_203_L2R: RXN3O-203 | fecosterol => episterol | cytosol | - | Rhimi1_1_251822 | -
RXN3O_218_L2R: RXN3O-218 | episterol + NADPH + oxygen + H+ => 5,7,24(28)-ergostatrienol + NADP+ + 2 H2O | cytosol | - | Rhimi1_1_213209 | -
RXN3O_227_L2R: RXN3O-227 | 5,7,24(28)-ergostatrienol + NADPH + oxygen + H+ => 5,7,22,24(28)-ergostatetraenol + NADP+ + 2 H2O | cytosol | - | Rhimi1_1_289265 or Rhimi1_1_212312 | -
_1_3_1_71_RXN_R2L: 1.3.1.71-RXN | 5,7,22,24(28)-ergostatetraenol + NADPH + H+ => ergosterol + NADP+ | cytosol | 1.3.1.71, 1.3.1.71 | Rhimi1_1_207119 and Rhimi1_1_207981 | -

Genes: Rhimi1_1_203690, Rhimi1_1_251822, Rhimi1_1_213209, Rhimi1_1_207119, Rhimi1_1_207981, Rhimi1_1_289265, Rhimi1_1_212312